Cysteine and methionine metabolism in an organism or community that the file does not name
Subsystem of PS_utrecht_gapfilled_RCH2-fructose (NJPBioInfoProjects/bf768_final_project_psimiae_database), a genome-scale metabolic model of an organism or community that the file does not name. It holds 4 reactions.
The model file names no subsystems; reactions are grouped by the subsystem or pathway that their identifiers have in BiGG, VMH, KEGG or MetaCyc, so a group may be only a fragment of its pathway.

- Homocysteine + 5-Methyltetrahydropteroyltri-L-glutamate => L-Methionine + Tetrahydropteroyltri-L-glutamate in the cytosol. 5-Methyltetrahydropteroyltri-L-glutamate:L-homocysteine S-methyltransferase (EC 2.1.1.14), no gene assigned.
- H2O + L-Methionine + ATP => S-Adenosyl-L-methionine + Phosphate + PPi + H+ in the cytosol. ATP:L-methionine S-adenosyltransferase (EC 2.5.1.6), no gene assigned.
- Pyruvate + NH3 + H+ + H2S => H2O + L-Cysteine in the cytosol. L-Cysteine hydrogen-sulfide-lyase (deaminating; pyruvate-forming) (EC 4.4.1.1, 4.1.99.1, 4.4.1.28, 4.4.1.8), no gene assigned.
- H2O + Dehydroalanine => L-Serine in the cytosol. L-Serine hydro-lyase (deaminating) (EC 4.3.1.17), no gene assigned.